NADH to fumarate electron transfer in an organism or community that the file does not name
Subsystem of Leptolyngbya_sp.O-77 (paromita98/RECONSTRUCTION-OF-GENOME-SCALE-METABOLIC-MODEL), a genome-scale metabolic model of an organism or community that the file does not name. It holds 6 reactions and 2 genes.

1. fumarate reductase, EC 1.3.5.1
   Fumarate + Menaquinol 8 -> Succinate + Menaquinone 8  (cytosol)
   Genes: NZ_AP017367_1_1812953_1811457

2. fumarate reductase complex (i.e. FRD, involved in anaerobic respiration, repressed in aerobic respiration), EC 1.3.5.1
   Succinate + Ubiquinone-8 -> Fumarate + Ubiquinol-8  (cytosol)
   Genes: NZ_AP017367_1_2051382_2053028

3. fumarate reductase, EC 1.3.5.1
   Fumarate + 2-Demethylmenaquinol 8 -> Succinate + 2-Demethylmenaquinone 8  (cytosol)
   Genes: NZ_AP017367_1_1812953_1811457

4. Succinic dehydrogenase, EC 1.3.5.1
   Succinate + Ubiquinone-6 -> Fumarate + Ubiquinol-6  (cytosol)
   Genes: NZ_AP017367_1_2051382_2053028

5. succinate dehydrogenase (menaquinol 7:0 proton), EC 1.3.5.1
   Fumarate [cytosol] + mql7 [extracellular space] <-> Succinate [cytosol] + Menaquinone 7 [extracellular space]
   Genes: NZ_AP017367_1_1812953_1811457

6. succinate dehydrogenase (methylmenaquinol 7: 0proton), EC 1.3.5.1
   Fumarate [cytosol] + methymenaquinol 7 [extracellular space] -> Succinate [cytosol] + methylmenaquinone 7 [extracellular space]
   Genes: NZ_AP017367_1_1812953_1811457

Genes: NZ_AP017367_1_1812953_1811457, NZ_AP017367_1_2051382_2053028